Saccharomyces cerevisiae S288c (tkn-tub/bioelectrodynamics): Purine and Pyrimidine Biosynthesis
Organism: Saccharomyces cerevisiae S288C
54 reactions.
The model file names no subsystems; reactions are grouped by the subsystem or pathway that their identifiers have in BiGG, VMH, KEGG or MetaCyc, so a group may be only a fragment of its pathway.

1. adenylosuccinate lyase
   S 2 5 Amino 1 5 phospho D ribosyl imidazole 4 carboxamidosuccinate <-> 5 Amino 1 5 Phospho D ribosyl imidazole 4 carboxamide + Fumarate  (AUXOS)

2. phosphoribosylaminoimidazolecarboxamide formyltransferase
   10 Formyltetrahydrofolate + 5 Amino 1 5 Phospho D ribosyl imidazole 4 carboxamide <-> 5 Formamido 1 5 phospho D ribosyl imidazole 4 carboxamide + 5 6 7 8 Tetrahydrofolate  (AUXOS)

3. IMP cyclohydrolase
   H2O + IMP <-> 5 Formamido 1 5 phospho D ribosyl imidazole 4 carboxamide  (AUXOS)

4. adenylsuccinate lyase
   N6 1 2 Dicarboxyethyl AMP <-> AMP + Fumarate  (AUXOS)

5. Fumarate dependent DHORD
   S Dihydroorotate + Fumarate -> Orotate + Succinate  (AUXOS)

6. orotate phosphoribosyltransferase
   Orotidine 5 phosphate + Diphosphate <-> Orotate + 5 Phospho alpha D ribose 1 diphosphate  (AUXOS)

7. glutamine phosphoribosyldiphosphate amidotransferase
   L Glutamine + H2O + 5 Phospho alpha D ribose 1 diphosphate -> L Glutamate + Diphosphate + 5 Phospho beta D ribosylamine  (AUXOS)

8. phosphoribosylglycinamide synthase
   ATP + Glycine + 5 Phospho beta D ribosylamine <-> ADP + N1 5 Phospho D ribosyl glycinamide + H + Phosphate  (AUXOS)

9. adenylosuccinate lyase
   S 2 5 Amino 1 5 phospho D ribosyl imidazole 4 carboxamidosuccinate <-> 5 Amino 1 5 Phospho D ribosyl imidazole 4 carboxamide + Fumarate  (PROTS)

10. phosphoribosylaminoimidazolecarboxamide formyltransferase
   10 Formyltetrahydrofolate + 5 Amino 1 5 Phospho D ribosyl imidazole 4 carboxamide <-> 5 Formamido 1 5 phospho D ribosyl imidazole 4 carboxamide + 5 6 7 8 Tetrahydrofolate  (PROTS)

11. IMP cyclohydrolase
   H2O + IMP <-> 5 Formamido 1 5 phospho D ribosyl imidazole 4 carboxamide  (PROTS)

12. adenylsuccinate lyase
   N6 1 2 Dicarboxyethyl AMP <-> AMP + Fumarate  (PROTS)

13. Fumarate dependent DHORD
   S Dihydroorotate + Fumarate -> Orotate + Succinate  (PROTS)

14. orotate phosphoribosyltransferase
   Orotidine 5 phosphate + Diphosphate <-> Orotate + 5 Phospho alpha D ribose 1 diphosphate  (PROTS)

15. glutamine phosphoribosyldiphosphate amidotransferase
   L Glutamine + H2O + 5 Phospho alpha D ribose 1 diphosphate -> L Glutamate + Diphosphate + 5 Phospho beta D ribosylamine  (PROTS)

16. phosphoribosylglycinamide synthase
   ATP + Glycine + 5 Phospho beta D ribosylamine <-> ADP + N1 5 Phospho D ribosyl glycinamide + H + Phosphate  (PROTS)

17. aspartate carbamoyltransferase
   L Aspartate + Carbamoyl phosphate -> N Carbamoyl L aspartate + H + Phosphate  (AUXOS)

18. dihydroorotase
   S Dihydroorotate + H2O <-> N Carbamoyl L aspartate + H  (AUXOS)

19. aspartate carbamoyltransferase
   L Aspartate + Carbamoyl phosphate -> N Carbamoyl L aspartate + H + Phosphate  (PROTS)

20. dihydroorotase
   S Dihydroorotate + H2O <-> N Carbamoyl L aspartate + H  (PROTS)

21. ATP adenylyltransferase
   ADP + ATP + H -> P1 P4 Bis 5 adenosyl tetraphosphate + Phosphate  (AUXOS)

22. ATP adenylyltransferase
   ADP + ATP + H -> P1 P4 Bis 5 adenosyl tetraphosphate + Phosphate  (PROTS)

23. ATP adenylyltransferase
   ADP + GTP + H -> P1 5 adenosyl P4 5 guanosyl tetraphosphate + Phosphate  (AUXOS)

24. ATP adenylyltransferase
   ADP + GTP + H -> P1 5 adenosyl P4 5 guanosyl tetraphosphate + Phosphate  (PROTS)

25. ATP adenylyltransferase
   GDP + GTP + H -> P1 P4 Bis 5 guanosyl tetraphosphate + Phosphate  (AUXOS)

26. ATP adenylyltransferase
   GDP + GTP + H -> P1 P4 Bis 5 guanosyl tetraphosphate + Phosphate  (PROTS)

27. CTP synthase glutamine
   ATP + L Glutamine + H2O + UTP -> ADP + CTP + L Glutamate + 2 H + Phosphate  (AUXOS)

28. CTP synthase glutamine
   ATP + L Glutamine + H2O + UTP -> ADP + CTP + L Glutamate + 2 H + Phosphate  (PROTS)

29. dihydoorotic acid ubiquinone 6 irreversible
   S Dihydroorotate + Ubiquinone 6 -> Orotate + Ubiquinol 6  (AUXOS)

30. dihydoorotic acid ubiquinone 6 irreversible
   S Dihydroorotate + Ubiquinone 6 -> Orotate + Ubiquinol 6  (PROTS)

31. dihydoorotic acid dehydrogenase irreversible
   S Dihydroorotate + O2 -> Hydrogen peroxide + Orotate  (AUXOS)

32. dihydoorotic acid dehydrogenase irreversible
   S Dihydroorotate + O2 -> Hydrogen peroxide + Orotate  (PROTS)

33. orotidine 5 phosphate decarboxylase
   H + Orotidine 5 phosphate -> CO2 + UMP  (AUXOS)

34. orotidine 5 phosphate decarboxylase
   H + Orotidine 5 phosphate -> CO2 + UMP  (PROTS)

35. 3 5 cyclic nucleotide phosphodiesterase
   3 5 Cyclic dAMP + H2O -> dAMP + H  (AUXOS)

36. 3 5 cyclic nucleotide phosphodiesterase
   3 5 Cyclic dAMP + H2O -> dAMP + H  (PROTS)

37. 3 5 cyclic nucleotide phosphodiesterase
   3 5 Cyclic IMP + H2O -> H + IMP  (AUXOS)

38. adenylosuccinate synthase
   L Aspartate + GTP + IMP -> N6 1 2 Dicarboxyethyl AMP + GDP + 2 H + Phosphate  (AUXOS)

39. IMP dehydrogenase
   H2O + IMP + Nicotinamide adenine dinucleotide -> H + Nicotinamide adenine dinucleotide reduced + Xanthosine 5 phosphate  (AUXOS)

40. GMP synthase
   ATP + L Glutamine + H2O + Xanthosine 5 phosphate -> AMP + L Glutamate + GMP + 2 H + Diphosphate  (AUXOS)

41. guanylate kinase GMPdATP
   dATP + GMP <-> dADP + GDP  (AUXOS)

42. 3 5 cyclic nucleotide phosphodiesterase
   3 5 Cyclic IMP + H2O -> H + IMP  (PROTS)

43. adenylosuccinate synthase
   L Aspartate + GTP + IMP -> N6 1 2 Dicarboxyethyl AMP + GDP + 2 H + Phosphate  (PROTS)

44. IMP dehydrogenase
   H2O + IMP + Nicotinamide adenine dinucleotide -> H + Nicotinamide adenine dinucleotide reduced + Xanthosine 5 phosphate  (PROTS)

45. GMP synthase
   ATP + L Glutamine + H2O + Xanthosine 5 phosphate -> AMP + L Glutamate + GMP + 2 H + Diphosphate  (PROTS)

46. guanylate kinase GMPdATP
   dATP + GMP <-> dADP + GDP  (PROTS)

47. 3 5 cyclic nucleotide phosphodiesterase
   3 5 Cyclic CMP + H2O -> CMP + H  (AUXOS)

48. 3 5 cyclic nucleotide phosphodiesterase
   3 5 Cyclic CMP + H2O -> CMP + H  (PROTS)

49. phosphoribosylformylglycinamidine synthase
   ATP + N2 Formyl N1 5 phospho D ribosyl glycinamide + L Glutamine + H2O -> ADP + 2 Formamido N1 5 phospho D ribosyl acetamidine + L Glutamate + H + Phosphate  (AUXOS)

50. phosphoribosylaminoimidazole synthase
   ATP + 2 Formamido N1 5 phospho D ribosyl acetamidine -> ADP + 5 amino 1 5 phospho D ribosyl imidazole + 2 H + Phosphate  (AUXOS)

51. phosphoribosylformylglycinamidine synthase
   ATP + N2 Formyl N1 5 phospho D ribosyl glycinamide + L Glutamine + H2O -> ADP + 2 Formamido N1 5 phospho D ribosyl acetamidine + L Glutamate + H + Phosphate  (PROTS)

52. phosphoribosylaminoimidazole synthase
   ATP + 2 Formamido N1 5 phospho D ribosyl acetamidine -> ADP + 5 amino 1 5 phospho D ribosyl imidazole + 2 H + Phosphate  (PROTS)

53. yUMP synthetase
   alpha D Ribose 5 phosphate + Uracil <-> H2O + Pseudouridine 5 phosphate  (AUXOS)

54. yUMP synthetase
   alpha D Ribose 5 phosphate + Uracil <-> H2O + Pseudouridine 5 phosphate  (PROTS)